One subsystem of Gut microbiome atlas model msp_0129, a genome-scale metabolic model of [Clostridium] sp. CAG:58 (metagenomic species pangenome msp_0129): 24 reactions.
The model file names no subsystems; reactions are grouped by the subsystem or pathway that their identifiers have in BiGG, VMH, KEGG or MetaCyc, so a group may be only a fragment of its pathway.

1. Hexosaminidase, EC 3.2.1.52
   H2O + Chitobiose => 2 N-Acetyl-D-glucosamine  (cytosol)

2. N-Acetyl-D-glucosamine-6-phosphate amidohydrolase, EC 3.5.1.25
   H2O + N-Acetyl-D-glucosamine 6-phosphate => Acetate + D-Glucosamine phosphate  (cytosol)

3. D-Glucosamine-6-phosphate ketol-isomerase(deaminating), EC 3.5.99.6
   H2O + D-Glucosamine phosphate <=> NH3 + D-fructose-6-phosphate  (cytosol)

4. D-Glucosamine 1-phosphate 1,6-phosphomutase, EC 5.4.2.10, 5.4.2.2
   D-Glucosamine1-phosphate <=> D-Glucosamine phosphate  (cytosol)

5. CDPglucose 4,6-hydro-lyase, EC 4.2.1.45
   CDP-glucose => H2O + CDP-4-dehydro-6-deoxy-D-glucose  (cytosol)

6. CDP-4-dehydro-3,6-dideoxy-D-glucose:NAD+ 3-oxydoreductase, EC 1.17.1.1
   NADH + H+ + CDP-4-dehydro-6-deoxy-D-glucose => H2O + NAD + CDP-4-dehydro-3,6-dideoxy-D-glucose  (cytosol)

7. CDP-4-dehydro-3,6-dideoxy-D-glucose:NADP+ 3-oxydoreductase, EC 1.17.1.1
   NADPH + H+ + CDP-4-dehydro-6-deoxy-D-glucose => H2O + NADP + CDP-4-dehydro-3,6-dideoxy-D-glucose  (cytosol)

8. CTP:N-acylneuraminate cytidylyltransferase, EC 2.7.7.43
   CTP + NeuNGc => PPi + CMP-NeuNGc  (cytosol)

9. N-Acetylneuraminate 9-phosphate pyruvate-lyase, EC 2.5.1.56, 2.5.1.57
   H2O + Phosphoenolpyruvate + N-Acetylmannosamine 6-phosphate => Phosphate + H+ + N-Acetylneuraminate 9-phosphate  (cytosol)

10. Acetyl-CoA:D-glucosamine-1-phosphate N-acetyltransferase, EC 2.3.1.157, 2.3.1.4
   Acetyl-CoA + D-Glucosamine1-phosphate => CoA + H+ + N-Acetyl-D-glucosamine1-phosphate  (cytosol)

11. UTP:N-acetyl-alpha-D-glucosamine-1-phosphate uridylyltransferase, EC 2.7.7.23
   UTP + N-Acetyl-D-glucosamine1-phosphate <=> PPi + UDP-N-acetylglucosamine  (cytosol)

12. UDP-N-acetyl-D-glucosamine 4-epimerase, EC 5.1.3.7
   UDP-N-acetylglucosamine <=> UDP-N-acetyl-D-galactosamine  (cytosol)

13. rxn04703, EC 1.1.1.-
   H2O + 2 NAD + UDP-N-acetyl-D-galactosamine => 2 NADH + 3 H+ + UDP-N-acetyl-D-galactosaminuronic acid  (cytosol)

14. UDP-N-acetyl-D-glucosamine 2-epimerase, EC 5.1.3.14
   UDP-N-acetylglucosamine <=> UDP-N-acetyl-D-mannosamine  (cytosol)

15. rxn01953, EC 3.1.4.-, 5.1.3.14
   H2O + UDP-N-acetyl-D-mannosamine => UDP + N-Acetyl-D-mannosamine  (cytosol)

16. N-Acetylneuraminate pyruvate-lyase (pyruvate-phosphorylating), EC 2.5.1.56, 4.1.3.19
   H2O + Phosphoenolpyruvate + N-Acetyl-D-mannosamine => Phosphate + H+ + Neu5Ac  (cytosol)

17. CTP:N-acylneuraminate cytidylyltransferase, EC 2.7.7.43
   CTP + Neu5Ac => PPi + CMP-N-acetylneuraminate  (cytosol)

18. UDP-N-acetyl-D-mannosamine:NAD+ 1-oxidoreductase, EC 1.1.1.-
   H2O + 2 NAD + UDP-N-acetyl-D-mannosamine => 2 NADH + 3 H+ + UDP-N-acetyl-D-mannosaminouronate  (cytosol)

19. UDP-N-acetyl-D-glucosamine:NAD+ 6-oxidoreductase, EC 1.1.1.136
   H2O + 2 NAD + UDP-N-acetylglucosamine => 2 NADH + 3 H+ + UDP-N-acetyl-D-glucosaminouronate  (cytosol)

20. Phosphoenolpyruvate:UDP-N-acetyl-D-glucosamine, EC 2.5.1.7
   UDP-N-acetylglucosamine + Phosphoenolpyruvate <=> Phosphate + H+ + UDP-N-acetylglucosamine enolpyruvate  (cytosol)

21. UDP-N-acetylmuramate:NADP+ oxidoreductase, EC 1.1.1.158
   NADH + H+ + UDP-N-acetylglucosamine enolpyruvate => NAD + UDP-MurNAc  (cytosol)

22. UDP-N-acetylmuramate:NADP+ oxidoreductase, EC 1.1.1.158
   NADPH + H+ + UDP-N-acetylglucosamine enolpyruvate => NADP + UDP-MurNAc  (cytosol)

23. rxn07474, EC 2.6.1.-
   2-Oxoglutarate + UDP-L-Ara4N => L-Glutamate + UDP-L-Ara4O  (cytosol)

24. rxn07476, EC 2.7.8.-
   Undecaprenylphosphate + UDP-L-Ara4FN <=> UDP + Undecaprenyl phosphate alpha-L-Ara4FN  (cytosol)

Subsystem: Amino sugar and nucleotide sugar metabolism